Reactions with no subsystem in an organism or community that the file does not name (part 28 of 106)
Subsystem of modelKMX_Hemoglobin (edkerk/pcSecYeastSpecies), a genome-scale metabolic model of an organism or community that the file does not name. It holds 17128 reactions and 738 genes.

5877. KLMA 40445 M9 ERAD2B
   KLMA_40445_M9_misf -> KLMA_40445_M9_misf_G1  (endoplasmic reticulum)

5878. KLMA 40445 M9 GPImisfoldII
   KLMA_40445_M9_misf_G3 -> KLMA_40445_M9_misf_G4  (endoplasmic reticulum)

5879. KLMA 40445 M9 sec Cue1p Ubc6p Ubc7p Hrd1p Hrd3p Der1p complex
   KLMA_40445_M9_misf_G4 -> KLMA_40445_M9_misf_G5  (endoplasmic reticulum)

5880. KLMA 40445 M9 ERADM2 sec Cue1p Ubc6p Ubc7p Doa10p complex
   KLMA_40445_M9_misf_G4 -> KLMA_40445_M9_misf_G5  (endoplasmic reticulum)

5881. KLMA_40445_degradation_misfolding_c
   KLMA 40445 misfolding -> KLMA 40445 subunit  (cytoplasm)

5882. r_KLMA_40445_subunit_degradation
   1367 ATP + 1367 H2O + KLMA 40445 subunit -> 1367 H+ + 1367 ADP + 1367 phosphate + 70 L-glycine + 98 L-serine + 60 L-glutamate + 26 L-glutamine + 42 L-aspartate + 91 L-alanine + 42 L-asparagine + 36 L-arginine + 60 L-threonine + 14 L-cysteine + 8 L-tryptophan + 26 L-methionine + 106 L-leucine + 96 L-valine + 66 L-isoleucine + 69 L-lysine + 40 L-proline + 25 L-histidine + 40 L-phenylalanine + 38 L-tyrosine  (cytoplasm)

5883. KLMA 40445 M9 cycle accumulation
   KLMA_40445_M9_misf -> KLMA_40445_M9_misf2  (endoplasmic reticulum)

5884. KLMA 40445 M8 GLNG Golgi N linked glycosylation I sec Och1p complex
   6 GDP-alpha-D-mannose[Golgi] + KLMA 40445 M8[Golgi] -> 6 GDP[Golgi] + KLMA 40445 M8 GNG G1[Golgi]  (Golgi)

5885. KLMA 40445 M8 GLNG Golgi N linked glycosylation II sec MPOLI complex
   6 GDP-alpha-D-mannose[Golgi] + KLMA 40445 M8 GNG G1[Golgi] -> 6 GDP[Golgi] + KLMA 40445 M8 GNG G2[Golgi]  (Golgi)

5886. KLMA 40445 M8 GLNG Golgi N linked glycosylation III sec MPoLII complex
   46.8 GDP-alpha-D-mannose[Golgi] + KLMA 40445 M8 GNG G2[Golgi] -> 46.8 GDP[Golgi] + KLMA 40445 M8 GNG G3[Golgi]  (Golgi)

5887. KLMA 40445 M8 GLNG Golgi N linked glycosylation II sec Mnn1p Mnn2p Mnn5p complex
   6 GDP-alpha-D-mannose[Golgi] + KLMA 40445 M8 GNG G3[Golgi] -> 6 GDP[Golgi] + KLMA 40445 M8 GNG G4[Golgi]  (Golgi)

5888. KLMA_40445_M8_GNG_G4 Mature
   KLMA 40445 M8 GNG G4[Golgi] -> KLMA 40445 M8 GNG G4 mature[Golgi]  (Golgi)

5889. KLMA_40459_ERAD2B
   KLMA_40459_misf -> KLMA_40459_misf_G1  (endoplasmic reticulum)

5890. KLMA_40459_ER no real function3
   KLMA_40459_misf_G1 -> KLMA_40459_misf_G2  (endoplasmic reticulum)

5891. KLMA_40459_ER no real function4
   KLMA_40459_misf_G2 -> KLMA_40459_misf_G3  (endoplasmic reticulum)

5892. KLMA 40459 GPImisfoldII
   KLMA_40459_misf_G3 -> KLMA_40459_misf_G4  (endoplasmic reticulum)

5893. KLMA 40459 sec Cue1p Ubc6p Ubc7p Hrd1p Hrd3p Der1p complex
   KLMA_40459_misf_G4 -> KLMA_40459_misf_G5  (endoplasmic reticulum)

5894. KLMA_40459_ERADM2_sec_Cue1p_Ubc6p_Ubc7p_Doa10p_complex
   KLMA_40459_misf_G4 -> KLMA_40459_misf_G5  (endoplasmic reticulum)

5895. KLMA 40459 ERAD sec Dsk2p Rad23p Uba1p complex
   KLMA 40459 misf G6 -> KLMA 40459 misfolding  (cytoplasm)

5896. KLMA_40459_degradation_misfolding_c
   KLMA 40459 misfolding -> KLMA 40459 subunit  (cytoplasm)

5897. r_KLMA_40459_subunit_degradation
   244 ATP + 244 H2O + KLMA 40459 subunit -> 244 H+ + 244 ADP + 244 phosphate + 8 L-glycine + 12 L-serine + 14 L-glutamate + 7 L-glutamine + 7 L-aspartate + 8 L-alanine + 2 L-asparagine + 6 L-arginine + 16 L-threonine + L-cysteine + 2 L-tryptophan + 7 L-methionine + 34 L-leucine + 13 L-valine + 12 L-isoleucine + 17 L-lysine + 8 L-proline + 2 L-histidine + 7 L-phenylalanine + 6 L-tyrosine  (cytoplasm)

5898. KLMA_40459_cycle_accumulation
   KLMA_40459_misf -> KLMA_40459_misf2  (endoplasmic reticulum)

5899. KLMA_40459 Mature
   KLMA_40459[Golgi] -> KLMA 40459 mature[Golgi]  (Golgi)

5900. KLMA_40467_ERAD2B
   KLMA_40467_misf -> KLMA_40467_misf_G1  (endoplasmic reticulum)

5901. KLMA_40467_ER no real function3
   KLMA_40467_misf_G1 -> KLMA_40467_misf_G2  (endoplasmic reticulum)

5902. KLMA_40467_ER no real function4
   KLMA_40467_misf_G2 -> KLMA_40467_misf_G3  (endoplasmic reticulum)

5903. KLMA 40467 GPImisfoldII
   KLMA_40467_misf_G3 -> KLMA_40467_misf_G4  (endoplasmic reticulum)

5904. KLMA_40467_Survaliancecplx formation of misfoled protein_Yos9p_Hrd3p_Hrd1p_Usa1p_Der1p
   KLMA_40467_misf_G4 -> KLMA_40467_misf_G5  (endoplasmic reticulum)

5905. KLMA 40467 ERAD sec Dsk2p Rad23p Uba1p complex
   KLMA 40467 misf G6 -> KLMA 40467 misfolding  (cytoplasm)

5906. KLMA_40467_degradation_misfolding_c
   KLMA 40467 misfolding -> KLMA 40467 subunit  (cytoplasm)

5907. r_KLMA_40467_subunit_degradation
   92 ATP + 92 H2O + KLMA 40467 subunit -> 92 H+ + 92 ADP + 92 phosphate + 6 L-glycine + 4 L-serine + 3 L-glutamate + 2 L-glutamine + L-aspartate + 10 L-alanine + 2 L-asparagine + 4 L-arginine + 7 L-threonine + 3 L-tryptophan + 3 L-methionine + 3 L-leucine + 9 L-isoleucine + 5 L-lysine + L-proline + 2 L-histidine + 2 L-phenylalanine + 5 L-tyrosine  (cytoplasm)

5908. KLMA_40467_cycle_accumulation
   KLMA_40467_misf -> KLMA_40467_misf2  (endoplasmic reticulum)

5909. KLMA_40467 Mature
   KLMA_40467[Golgi] -> KLMA 40467 mature[Golgi]  (Golgi)

5910. KLMA_40468_ERAD2B
   KLMA_40468_misf -> KLMA_40468_misf_G1  (endoplasmic reticulum)

5911. KLMA_40468_ER no real function3
   KLMA_40468_misf_G1 -> KLMA_40468_misf_G2  (endoplasmic reticulum)

5912. KLMA_40468_ER no real function4
   KLMA_40468_misf_G2 -> KLMA_40468_misf_G3  (endoplasmic reticulum)

5913. KLMA 40468 GPImisfoldII
   KLMA_40468_misf_G3 -> KLMA_40468_misf_G4  (endoplasmic reticulum)

5914. KLMA_40468_Survaliancecplx formation of misfoled protein_Yos9p_Hrd3p_Hrd1p_Usa1p_Der1p
   KLMA_40468_misf_G4 -> KLMA_40468_misf_G5  (endoplasmic reticulum)

5915. KLMA 40468 ERAD sec Dsk2p Rad23p Uba1p complex
   KLMA 40468 misf G6 -> KLMA 40468 misfolding  (cytoplasm)

5916. KLMA_40468_degradation_misfolding_c
   KLMA 40468 misfolding -> KLMA 40468 subunit  (cytoplasm)

5917. r_KLMA_40468_subunit_degradation
   66 ATP + 66 H2O + KLMA 40468 subunit -> 66 H+ + 66 ADP + 66 phosphate + 4 L-glycine + 3 L-serine + L-glutamate + 2 L-glutamine + 4 L-alanine + 2 L-asparagine + L-arginine + L-cysteine + L-methionine + 2 L-leucine + 5 L-valine + 4 L-isoleucine + 4 L-lysine + 3 L-proline + 3 L-histidine + 9 L-phenylalanine + 3 L-tyrosine  (cytoplasm)

5918. KLMA_40468_cycle_accumulation
   KLMA_40468_misf -> KLMA_40468_misf2  (endoplasmic reticulum)

5919. KLMA_40468 Mature
   KLMA_40468[Golgi] -> KLMA 40468 mature[Golgi]  (Golgi)

5920. KLMA_40470 folding into m
   KLMA 40470 peptide -> KLMA 40470 folding  (mitochondrion)

5921. KLMA_40470 Misfolding
   KLMA 40470 folding -> KLMA 40470 misfolding  (mitochondrion)

5922. KLMA_40470 Misfolding
   KLMA 40470 misfolding -> KLMA 40470 subunit  (mitochondrion)

5923. KLMA 40471 GPI G6 M9 ERAD2B
   KLMA_40471_GPI_G6_M9_misf -> KLMA_40471_GPI_G6_M9_misf_G1  (endoplasmic reticulum)

5924. KLMA 40471 GPI G6 M9 sec Cue1p Ubc6p Ubc7p Hrd1p Hrd3p Der1p complex
   KLMA_40471_GPI_G6_M9_misf_G4 -> KLMA_40471_GPI_G6_M9_misf_G5  (endoplasmic reticulum)

5925. KLMA 40471 GPI G6 M9 ERADM2 sec Cue1p Ubc6p Ubc7p Doa10p complex
   KLMA_40471_GPI_G6_M9_misf_G4 -> KLMA_40471_GPI_G6_M9_misf_G5  (endoplasmic reticulum)

5926. KLMA_40471_degradation_misfolding_c
   KLMA 40471 misfolding -> KLMA 40471 subunit  (cytoplasm)

5927. r_KLMA_40471_subunit_degradation
   317 ATP + 317 H2O + KLMA 40471 subunit -> 317 H+ + 317 ADP + 317 phosphate + 19 L-glycine + 15 L-serine + 12 L-glutamate + 11 L-glutamine + 14 L-aspartate + 14 L-alanine + 8 L-asparagine + 10 L-arginine + 9 L-threonine + L-cysteine + 2 L-tryptophan + 4 L-methionine + 34 L-leucine + 15 L-valine + 14 L-isoleucine + 19 L-lysine + 13 L-proline + 5 L-histidine + 15 L-phenylalanine + 11 L-tyrosine  (cytoplasm)

5928. KLMA 40471 GPI G6 M9 cycle accumulation
   KLMA_40471_GPI_G6_M9_misf -> KLMA_40471_GPI_G6_M9_misf2  (endoplasmic reticulum)

5929. KLMA 40471 GPI G6 M8 GLNG Golgi N linked glycosylation I sec Och1p complex
   GDP-alpha-D-mannose[Golgi] + KLMA 40471 GPI G6 M8[Golgi] -> GDP[Golgi] + KLMA 40471 GPI G6 M8 GNG G1[Golgi]  (Golgi)

5930. KLMA 40471 GPI G6 M8 GLNG Golgi N linked glycosylation II sec MPOLI complex
   GDP-alpha-D-mannose[Golgi] + KLMA 40471 GPI G6 M8 GNG G1[Golgi] -> GDP[Golgi] + KLMA 40471 GPI G6 M8 GNG G2[Golgi]  (Golgi)

5931. KLMA 40471 GPI G6 M8 GLNG Golgi N linked glycosylation III sec MPoLII complex
   7.8 GDP-alpha-D-mannose[Golgi] + KLMA 40471 GPI G6 M8 GNG G2[Golgi] -> 7.8 GDP[Golgi] + KLMA 40471 GPI G6 M8 GNG G3[Golgi]  (Golgi)

5932. KLMA 40471 GPI G6 M8 GLNG Golgi N linked glycosylation II sec Mnn1p Mnn2p Mnn5p complex
   GDP-alpha-D-mannose[Golgi] + KLMA 40471 GPI G6 M8 GNG G3[Golgi] -> GDP[Golgi] + KLMA 40471 GPI G6 M8 GNG G4[Golgi]  (Golgi)

5933. KLMA_40471_GPI_G6_M8_GNG_G4 Mature
   KLMA 40471 GPI G6 M8 GNG G4[Golgi] -> KLMA 40471 GPI G6 M8 GNG G4 mature[Golgi]  (Golgi)

5934. KLMA_40471_GPI_G6_M8_GNG_G4_mature_GLER3_final demand
   KLMA_40471_mature -> KLMA_40471_folding  (endoplasmic reticulum)

5935. KLMA 40486 OG M1 M9 ERAD2B
   KLMA_40486_OG_M1_M9_misf -> KLMA_40486_OG_M1_M9_misf_G1  (endoplasmic reticulum)

5936. KLMA 40486 OG M1 M9 GPImisfoldII
   KLMA_40486_OG_M1_M9_misf_G3 -> KLMA_40486_OG_M1_M9_misf_G4  (endoplasmic reticulum)

5937. KLMA 40486 OG M1 M9 sec Cue1p Ubc6p Ubc7p Hrd1p Hrd3p Der1p complex
   KLMA_40486_OG_M1_M9_misf_G4 -> KLMA_40486_OG_M1_M9_misf_G5  (endoplasmic reticulum)

5938. KLMA 40486 OG M1 M9 ERADM2 sec Cue1p Ubc6p Ubc7p Doa10p complex
   KLMA_40486_OG_M1_M9_misf_G4 -> KLMA_40486_OG_M1_M9_misf_G5  (endoplasmic reticulum)

5939. KLMA_40486_degradation_misfolding_c
   KLMA 40486 misfolding -> KLMA 40486 subunit  (cytoplasm)

5940. r_KLMA_40486_subunit_degradation
   971 ATP + 971 H2O + KLMA 40486 subunit -> 971 H+ + 971 ADP + 971 phosphate + 33 L-glycine + 43 L-serine + 41 L-glutamate + 24 L-glutamine + 39 L-aspartate + 58 L-alanine + 29 L-asparagine + 33 L-arginine + 45 L-threonine + 4 L-cysteine + 19 L-tryptophan + 16 L-methionine + 73 L-leucine + 58 L-valine + 42 L-isoleucine + 37 L-lysine + 35 L-proline + 21 L-histidine + 53 L-phenylalanine + 45 L-tyrosine  (cytoplasm)

5941. KLMA 40486 OG M1 M9 cycle accumulation
   KLMA_40486_OG_M1_M9_misf -> KLMA_40486_OG_M1_M9_misf2  (endoplasmic reticulum)

5942. KLMA 40486 OG M1 M8 GLNG Golgi N linked glycosylation I sec Och1p complex
   GDP-alpha-D-mannose[Golgi] + KLMA 40486 OG M1 M8[Golgi] -> GDP[Golgi] + KLMA 40486 OG M1 M8 GNG G1[Golgi]  (Golgi)

5943. KLMA 40486 OG M1 M8 GLNG Golgi N linked glycosylation II sec MPOLI complex
   GDP-alpha-D-mannose[Golgi] + KLMA 40486 OG M1 M8 GNG G1[Golgi] -> GDP[Golgi] + KLMA 40486 OG M1 M8 GNG G2[Golgi]  (Golgi)

5944. KLMA 40486 OG M1 M8 GLNG Golgi N linked glycosylation III sec MPoLII complex
   7.8 GDP-alpha-D-mannose[Golgi] + KLMA 40486 OG M1 M8 GNG G2[Golgi] -> 7.8 GDP[Golgi] + KLMA 40486 OG M1 M8 GNG G3[Golgi]  (Golgi)

5945. KLMA 40486 OG M1 M8 GLNG Golgi N linked glycosylation II sec Mnn1p Mnn2p Mnn5p complex
   GDP-alpha-D-mannose[Golgi] + KLMA 40486 OG M1 M8 GNG G3[Golgi] -> GDP[Golgi] + KLMA 40486 OG M1 M8 GNG G4[Golgi]  (Golgi)

5946. KLMA 40486 OG M1 M8 GNG G4 GLOG Golgi O linked manosylation I sec Kre2p ktr1p ktr3p complex
   3 GDP-alpha-D-mannose[Golgi] + KLMA 40486 OG M1 M8 GNG G4[Golgi] -> 3 GDP[Golgi] + KLMA 40486 OG M1 M8 GNG G4 GOG G1[Golgi]  (Golgi)

5947. KLMA 40486 OG M1 M8 GNG G4 GLOG Golgi O linked manosylation II sec Mnn1p complex
   2 GDP-alpha-D-mannose[Golgi] + KLMA 40486 OG M1 M8 GNG G4 GOG G1[Golgi] -> 2 GDP[Golgi] + KLMA 40486 OG M1 M8 GNG G4 GOG G2[Golgi]  (Golgi)

5948. KLMA_40486_OG_M1_M8_GNG_G4_GOG_G2 Mature
   KLMA 40486 OG M1 M8 GNG G4 GOG G2[Golgi] -> KLMA 40486 OG M1 M8 GNG G4 GOG G2 mature[Golgi]  (Golgi)

5949. KLMA_40488 folding into m
   KLMA 40488 peptide -> KLMA 40488 folding  (mitochondrion)

5950. KLMA_40488 Misfolding
   KLMA 40488 folding -> KLMA 40488 misfolding  (mitochondrion)

5951. KLMA_40488 Misfolding
   KLMA 40488 misfolding -> KLMA 40488 subunit  (mitochondrion)

5952. KLMA 40491 OG M1 M9 ERAD2B
   KLMA_40491_OG_M1_M9_misf -> KLMA_40491_OG_M1_M9_misf_G1  (endoplasmic reticulum)

5953. KLMA 40491 OG M1 M9 GPImisfoldII
   KLMA_40491_OG_M1_M9_misf_G3 -> KLMA_40491_OG_M1_M9_misf_G4  (endoplasmic reticulum)

5954. KLMA_40491_OG_M1_M9_Survaliancecplx formation of misfoled protein_Yos9p_Hrd3p_Hrd1p_Usa1p_Der1p
   KLMA_40491_OG_M1_M9_misf_G4 -> KLMA_40491_OG_M1_M9_misf_G5  (endoplasmic reticulum)

5955. KLMA_40491_degradation_misfolding_c
   KLMA 40491 misfolding -> KLMA 40491 subunit  (cytoplasm)

5956. r_KLMA_40491_subunit_degradation
   440 ATP + 440 H2O + KLMA 40491 subunit -> 440 H+ + 440 ADP + 440 phosphate + 19 L-glycine + 40 L-serine + 20 L-glutamate + 11 L-glutamine + 18 L-aspartate + 29 L-alanine + 16 L-asparagine + 7 L-arginine + 17 L-threonine + 2 L-tryptophan + 3 L-methionine + 32 L-leucine + 28 L-valine + 25 L-isoleucine + 25 L-lysine + 18 L-proline + 3 L-histidine + 15 L-phenylalanine + 12 L-tyrosine  (cytoplasm)

5957. KLMA 40491 OG M1 M9 cycle accumulation
   KLMA_40491_OG_M1_M9_misf -> KLMA_40491_OG_M1_M9_misf2  (endoplasmic reticulum)

5958. KLMA 40491 OG M1 M8 GLNG Golgi N linked glycosylation I sec Och1p complex
   2 GDP-alpha-D-mannose[Golgi] + KLMA 40491 OG M1 M8[Golgi] -> 2 GDP[Golgi] + KLMA 40491 OG M1 M8 GNG G1[Golgi]  (Golgi)

5959. KLMA 40491 OG M1 M8 GLNG Golgi N linked glycosylation II sec MPOLI complex
   2 GDP-alpha-D-mannose[Golgi] + KLMA 40491 OG M1 M8 GNG G1[Golgi] -> 2 GDP[Golgi] + KLMA 40491 OG M1 M8 GNG G2[Golgi]  (Golgi)

5960. KLMA 40491 OG M1 M8 GLNG Golgi N linked glycosylation III sec MPoLII complex
   15.6 GDP-alpha-D-mannose[Golgi] + KLMA 40491 OG M1 M8 GNG G2[Golgi] -> 15.6 GDP[Golgi] + KLMA 40491 OG M1 M8 GNG G3[Golgi]  (Golgi)

5961. KLMA 40491 OG M1 M8 GLNG Golgi N linked glycosylation II sec Mnn1p Mnn2p Mnn5p complex
   2 GDP-alpha-D-mannose[Golgi] + KLMA 40491 OG M1 M8 GNG G3[Golgi] -> 2 GDP[Golgi] + KLMA 40491 OG M1 M8 GNG G4[Golgi]  (Golgi)

5962. KLMA 40491 OG M1 M8 GNG G4 GLOG Golgi O linked manosylation I sec Kre2p ktr1p ktr3p complex
   3 GDP-alpha-D-mannose[Golgi] + KLMA 40491 OG M1 M8 GNG G4[Golgi] -> 3 GDP[Golgi] + KLMA 40491 OG M1 M8 GNG G4 GOG G1[Golgi]  (Golgi)

5963. KLMA 40491 OG M1 M8 GNG G4 GLOG Golgi O linked manosylation II sec Mnn1p complex
   2 GDP-alpha-D-mannose[Golgi] + KLMA 40491 OG M1 M8 GNG G4 GOG G1[Golgi] -> 2 GDP[Golgi] + KLMA 40491 OG M1 M8 GNG G4 GOG G2[Golgi]  (Golgi)

5964. KLMA_40491_OG_M1_M8_GNG_G4_GOG_G2 Mature
   KLMA 40491 OG M1 M8 GNG G4 GOG G2[Golgi] -> KLMA 40491 OG M1 M8 GNG G4 GOG G2 mature[Golgi]  (Golgi)

5965. KLMA_40509_DSB_PDI_II_PDI1_ERV2_Ero1p_complex Formation of folding complex with Kar2ATP and disulfide bond formation
   PDI-ox + KLMA_40509_Kar2ATPcplx -> PDI + KLMA_40509_DSB  (endoplasmic reticulum)

5966. KLMA 40509 DSB OG M1 M9 GPImisfoldII
   KLMA_40509_DSB_OG_M1_M9_misf_G3 -> KLMA_40509_DSB_OG_M1_M9_misf_G4  (endoplasmic reticulum)

5967. KLMA_40509_DSB_OG_M1_M9_Survaliancecplx formation of misfoled protein_Yos9p_Hrd3p_Hrd1p_Usa1p_Der1p
   KLMA_40509_DSB_OG_M1_M9_misf_G4 -> KLMA_40509_DSB_OG_M1_M9_misf_G5  (endoplasmic reticulum)

5968. KLMA_40509_degradation_misfolding_c
   KLMA 40509 misfolding -> KLMA 40509 subunit  (cytoplasm)

5969. r_KLMA_40509_subunit_degradation
   685 ATP + 685 H2O + KLMA 40509 subunit -> 685 H+ + 685 ADP + 685 phosphate + 36 L-glycine + 47 L-serine + 37 L-glutamate + 14 L-glutamine + 35 L-aspartate + 22 L-alanine + 27 L-asparagine + 17 L-arginine + 37 L-threonine + 3 L-cysteine + 12 L-tryptophan + 16 L-methionine + 47 L-leucine + 28 L-valine + 26 L-isoleucine + 35 L-lysine + 19 L-proline + 12 L-histidine + 23 L-phenylalanine + 35 L-tyrosine  (cytoplasm)

5970. KLMA 40509 DSB OG M1 M8 GLNG Golgi N linked glycosylation I sec Och1p complex
   4 GDP-alpha-D-mannose[Golgi] + KLMA 40509 DSB OG M1 M8[Golgi] -> 4 GDP[Golgi] + KLMA 40509 DSB OG M1 M8 GNG G1[Golgi]  (Golgi)

5971. KLMA 40509 DSB OG M1 M8 GLNG Golgi N linked glycosylation II sec MPOLI complex
   4 GDP-alpha-D-mannose[Golgi] + KLMA 40509 DSB OG M1 M8 GNG G1[Golgi] -> 4 GDP[Golgi] + KLMA 40509 DSB OG M1 M8 GNG G2[Golgi]  (Golgi)

5972. KLMA 40509 DSB OG M1 M8 GLNG Golgi N linked glycosylation III sec MPoLII complex
   31.2 GDP-alpha-D-mannose[Golgi] + KLMA 40509 DSB OG M1 M8 GNG G2[Golgi] -> 31.2 GDP[Golgi] + KLMA 40509 DSB OG M1 M8 GNG G3[Golgi]  (Golgi)

5973. KLMA 40509 DSB OG M1 M8 GLNG Golgi N linked glycosylation II sec Mnn1p Mnn2p Mnn5p complex
   4 GDP-alpha-D-mannose[Golgi] + KLMA 40509 DSB OG M1 M8 GNG G3[Golgi] -> 4 GDP[Golgi] + KLMA 40509 DSB OG M1 M8 GNG G4[Golgi]  (Golgi)

5974. KLMA 40509 DSB OG M1 M8 GNG G4 GLOG Golgi O linked manosylation I sec Kre2p ktr1p ktr3p complex
   3 GDP-alpha-D-mannose[Golgi] + KLMA 40509 DSB OG M1 M8 GNG G4[Golgi] -> 3 GDP[Golgi] + KLMA 40509 DSB OG M1 M8 GNG G4 GOG G1[Golgi]  (Golgi)

5975. KLMA 40509 DSB OG M1 M8 GNG G4 GLOG Golgi O linked manosylation II sec Mnn1p complex
   2 GDP-alpha-D-mannose[Golgi] + KLMA 40509 DSB OG M1 M8 GNG G4 GOG G1[Golgi] -> 2 GDP[Golgi] + KLMA 40509 DSB OG M1 M8 GNG G4 GOG G2[Golgi]  (Golgi)

5976. KLMA_40509_DSB_OG_M1_M8_GNG_G4_GOG_G2 Mature
   KLMA 40509 DSB OG M1 M8 GNG G4 GOG G2[Golgi] -> KLMA 40509 DSB OG M1 M8 GNG G4 GOG G2 mature[Golgi]  (Golgi)

5977. KLMA_40509_DSB_OG_M1_M8_GNG_G4_GOG_G2_mature_GLER3_final demand
   KLMA_40509_mature -> KLMA_40509_folding  (endoplasmic reticulum)

5978. KLMA 40511 OG M1 ERAD2B
   KLMA_40511_OG_M1_misf -> KLMA_40511_OG_M1_misf_G1  (endoplasmic reticulum)

5979. KLMA_40511_OG_M1_ER no real function3
   KLMA_40511_OG_M1_misf_G1 -> KLMA_40511_OG_M1_misf_G2  (endoplasmic reticulum)

5980. KLMA_40511_OG_M1_ER no real function4
   KLMA_40511_OG_M1_misf_G2 -> KLMA_40511_OG_M1_misf_G3  (endoplasmic reticulum)

5981. KLMA 40511 OG M1 GPImisfoldII
   KLMA_40511_OG_M1_misf_G3 -> KLMA_40511_OG_M1_misf_G4  (endoplasmic reticulum)

5982. KLMA_40511_OG_M1_Survaliancecplx formation of misfoled protein_Yos9p_Hrd3p_Hrd1p_Usa1p_Der1p
   KLMA_40511_OG_M1_misf_G4 -> KLMA_40511_OG_M1_misf_G5  (endoplasmic reticulum)

5983. KLMA_40511_degradation_misfolding_c
   KLMA 40511 misfolding -> KLMA 40511 subunit  (cytoplasm)

5984. r_KLMA_40511_subunit_degradation
   48 ATP + 48 H2O + KLMA 40511 subunit -> 48 H+ + 48 ADP + 48 phosphate + L-glycine + 3 L-serine + 3 L-glutamate + 2 L-aspartate + 5 L-alanine + 3 L-asparagine + 3 L-arginine + 2 L-methionine + 3 L-leucine + L-valine + 3 L-isoleucine + 3 L-lysine + 3 L-proline + 2 L-phenylalanine + L-tyrosine  (cytoplasm)

5985. KLMA 40511 OG M1 cycle accumulation
   KLMA_40511_OG_M1_misf -> KLMA_40511_OG_M1_misf2  (endoplasmic reticulum)

5986. KLMA 40511 OG M1 GLOG Golgi O linked manosylation I sec Kre2p ktr1p ktr3p complex
   3 GDP-alpha-D-mannose[Golgi] + KLMA 40511 OG M1[Golgi] -> 3 GDP[Golgi] + KLMA 40511 OG M1 GOG G1[Golgi]  (Golgi)

5987. KLMA 40511 OG M1 GLOG Golgi O linked manosylation II sec Mnn1p complex
   2 GDP-alpha-D-mannose[Golgi] + KLMA 40511 OG M1 GOG G1[Golgi] -> 2 GDP[Golgi] + KLMA 40511 OG M1 GOG G2[Golgi]  (Golgi)

5988. KLMA_40511_OG_M1_GOG_G2 Mature
   KLMA 40511 OG M1 GOG G2[Golgi] -> KLMA 40511 OG M1 GOG G2 mature[Golgi]  (Golgi)

5989. KLMA 40528 OG M1 M9 ERAD2B
   KLMA_40528_OG_M1_M9_misf -> KLMA_40528_OG_M1_M9_misf_G1  (endoplasmic reticulum)

5990. KLMA 40528 OG M1 M9 GPImisfoldII
   KLMA_40528_OG_M1_M9_misf_G3 -> KLMA_40528_OG_M1_M9_misf_G4  (endoplasmic reticulum)

5991. KLMA_40528_OG_M1_M9_Survaliancecplx formation of misfoled protein_Yos9p_Hrd3p_Hrd1p_Usa1p_Der1p
   KLMA_40528_OG_M1_M9_misf_G4 -> KLMA_40528_OG_M1_M9_misf_G5  (endoplasmic reticulum)

5992. KLMA_40528_degradation_misfolding_c
   KLMA 40528 misfolding -> KLMA 40528 subunit  (cytoplasm)

5993. r_KLMA_40528_subunit_degradation
   635 ATP + 635 H2O + KLMA 40528 subunit -> 635 H+ + 635 ADP + 635 phosphate + 27 L-glycine + 34 L-serine + 31 L-glutamate + 12 L-glutamine + 30 L-aspartate + 29 L-alanine + 22 L-asparagine + 18 L-arginine + 27 L-threonine + 16 L-cysteine + 3 L-tryptophan + 16 L-methionine + 42 L-leucine + 37 L-valine + 28 L-isoleucine + 30 L-lysine + 21 L-proline + 18 L-histidine + 29 L-phenylalanine + 20 L-tyrosine  (cytoplasm)

5994. KLMA 40528 OG M1 M9 cycle accumulation
   KLMA_40528_OG_M1_M9_misf -> KLMA_40528_OG_M1_M9_misf2  (endoplasmic reticulum)

5995. KLMA 40528 OG M1 M8 GLNG Golgi N linked glycosylation I sec Och1p complex
   GDP-alpha-D-mannose[Golgi] + KLMA 40528 OG M1 M8[Golgi] -> GDP[Golgi] + KLMA 40528 OG M1 M8 GNG G1[Golgi]  (Golgi)

5996. KLMA 40528 OG M1 M8 GLNG Golgi N linked glycosylation II sec MPOLI complex
   GDP-alpha-D-mannose[Golgi] + KLMA 40528 OG M1 M8 GNG G1[Golgi] -> GDP[Golgi] + KLMA 40528 OG M1 M8 GNG G2[Golgi]  (Golgi)

5997. KLMA 40528 OG M1 M8 GLNG Golgi N linked glycosylation III sec MPoLII complex
   7.8 GDP-alpha-D-mannose[Golgi] + KLMA 40528 OG M1 M8 GNG G2[Golgi] -> 7.8 GDP[Golgi] + KLMA 40528 OG M1 M8 GNG G3[Golgi]  (Golgi)

5998. KLMA 40528 OG M1 M8 GLNG Golgi N linked glycosylation II sec Mnn1p Mnn2p Mnn5p complex
   GDP-alpha-D-mannose[Golgi] + KLMA 40528 OG M1 M8 GNG G3[Golgi] -> GDP[Golgi] + KLMA 40528 OG M1 M8 GNG G4[Golgi]  (Golgi)

5999. KLMA 40528 OG M1 M8 GNG G4 GLOG Golgi O linked manosylation I sec Kre2p ktr1p ktr3p complex
   3 GDP-alpha-D-mannose[Golgi] + KLMA 40528 OG M1 M8 GNG G4[Golgi] -> 3 GDP[Golgi] + KLMA 40528 OG M1 M8 GNG G4 GOG G1[Golgi]  (Golgi)

6000. KLMA 40528 OG M1 M8 GNG G4 GLOG Golgi O linked manosylation II sec Mnn1p complex
   2 GDP-alpha-D-mannose[Golgi] + KLMA 40528 OG M1 M8 GNG G4 GOG G1[Golgi] -> 2 GDP[Golgi] + KLMA 40528 OG M1 M8 GNG G4 GOG G2[Golgi]  (Golgi)

6001. KLMA_40528_OG_M1_M8_GNG_G4_GOG_G2 Mature
   KLMA 40528 OG M1 M8 GNG G4 GOG G2[Golgi] -> KLMA 40528 OG M1 M8 GNG G4 GOG G2 mature[Golgi]  (Golgi)

6002. KLMA_40537_ERAD2B
   KLMA_40537_misf -> KLMA_40537_misf_G1  (endoplasmic reticulum)

6003. KLMA_40537_ER no real function3
   KLMA_40537_misf_G1 -> KLMA_40537_misf_G2  (endoplasmic reticulum)

6004. KLMA_40537_ER no real function4
   KLMA_40537_misf_G2 -> KLMA_40537_misf_G3  (endoplasmic reticulum)

6005. KLMA 40537 GPImisfoldII
   KLMA_40537_misf_G3 -> KLMA_40537_misf_G4  (endoplasmic reticulum)

6006. KLMA_40537_Survaliancecplx formation of misfoled protein_Yos9p_Hrd3p_Hrd1p_Usa1p_Der1p
   KLMA_40537_misf_G4 -> KLMA_40537_misf_G5  (endoplasmic reticulum)

6007. KLMA 40537 ERAD sec Dsk2p Rad23p Uba1p complex
   KLMA 40537 misf G6 -> KLMA 40537 misfolding  (cytoplasm)

6008. KLMA_40537_degradation_misfolding_c
   KLMA 40537 misfolding -> KLMA 40537 subunit  (cytoplasm)

6009. r_KLMA_40537_subunit_degradation
   418 ATP + 418 H2O + KLMA 40537 subunit -> 418 H+ + 418 ADP + 418 phosphate + 14 L-glycine + 21 L-serine + 17 L-glutamate + 8 L-glutamine + 21 L-aspartate + 12 L-alanine + 16 L-asparagine + 13 L-arginine + 14 L-threonine + 3 L-cysteine + 7 L-tryptophan + 10 L-methionine + 40 L-leucine + 26 L-valine + 27 L-isoleucine + 26 L-lysine + 13 L-proline + 6 L-histidine + 13 L-phenylalanine + 16 L-tyrosine  (cytoplasm)

6010. KLMA_40537_cycle_accumulation
   KLMA_40537_misf -> KLMA_40537_misf2  (endoplasmic reticulum)

6011. KLMA_40537 Mature
   KLMA_40537[Golgi] -> KLMA 40537 mature[Golgi]  (Golgi)

6012. KLMA_40537_mature_GLER3_final demand
   KLMA_40537_mature -> KLMA_40537_folding  (endoplasmic reticulum)

6013. KLMA 40539 GPI G6 M9 ERAD2B
   KLMA_40539_GPI_G6_M9_misf -> KLMA_40539_GPI_G6_M9_misf_G1  (endoplasmic reticulum)

6014. KLMA 40539 GPI G6 M9 sec Cue1p Ubc6p Ubc7p Hrd1p Hrd3p Der1p complex
   KLMA_40539_GPI_G6_M9_misf_G4 -> KLMA_40539_GPI_G6_M9_misf_G5  (endoplasmic reticulum)

6015. KLMA 40539 GPI G6 M9 ERADM2 sec Cue1p Ubc6p Ubc7p Doa10p complex
   KLMA_40539_GPI_G6_M9_misf_G4 -> KLMA_40539_GPI_G6_M9_misf_G5  (endoplasmic reticulum)

6016. KLMA_40539_degradation_misfolding_c
   KLMA 40539 misfolding -> KLMA 40539 subunit  (cytoplasm)

6017. r_KLMA_40539_subunit_degradation
   661 ATP + 661 H2O + KLMA 40539 subunit -> 661 H+ + 661 ADP + 661 phosphate + 24 L-glycine + 37 L-serine + 28 L-glutamate + 13 L-glutamine + 28 L-aspartate + 28 L-alanine + 22 L-asparagine + 18 L-arginine + 33 L-threonine + 10 L-cysteine + 5 L-tryptophan + 11 L-methionine + 53 L-leucine + 33 L-valine + 36 L-isoleucine + 37 L-lysine + 23 L-proline + 10 L-histidine + 34 L-phenylalanine + 27 L-tyrosine  (cytoplasm)

6018. KLMA 40539 GPI G6 M9 cycle accumulation
   KLMA_40539_GPI_G6_M9_misf -> KLMA_40539_GPI_G6_M9_misf2  (endoplasmic reticulum)

6019. KLMA 40539 GPI G6 M8 GLNG Golgi N linked glycosylation I sec Och1p complex
   2 GDP-alpha-D-mannose[Golgi] + KLMA 40539 GPI G6 M8[Golgi] -> 2 GDP[Golgi] + KLMA 40539 GPI G6 M8 GNG G1[Golgi]  (Golgi)

6020. KLMA 40539 GPI G6 M8 GLNG Golgi N linked glycosylation II sec MPOLI complex
   2 GDP-alpha-D-mannose[Golgi] + KLMA 40539 GPI G6 M8 GNG G1[Golgi] -> 2 GDP[Golgi] + KLMA 40539 GPI G6 M8 GNG G2[Golgi]  (Golgi)

6021. KLMA 40539 GPI G6 M8 GLNG Golgi N linked glycosylation III sec MPoLII complex
   15.6 GDP-alpha-D-mannose[Golgi] + KLMA 40539 GPI G6 M8 GNG G2[Golgi] -> 15.6 GDP[Golgi] + KLMA 40539 GPI G6 M8 GNG G3[Golgi]  (Golgi)

6022. KLMA 40539 GPI G6 M8 GLNG Golgi N linked glycosylation II sec Mnn1p Mnn2p Mnn5p complex
   2 GDP-alpha-D-mannose[Golgi] + KLMA 40539 GPI G6 M8 GNG G3[Golgi] -> 2 GDP[Golgi] + KLMA 40539 GPI G6 M8 GNG G4[Golgi]  (Golgi)

6023. KLMA_40539_GPI_G6_M8_GNG_G4 Mature
   KLMA 40539 GPI G6 M8 GNG G4[Golgi] -> KLMA 40539 GPI G6 M8 GNG G4 mature[Golgi]  (Golgi)

6024. KLMA 40569 M9 ERAD2B
   KLMA_40569_M9_misf -> KLMA_40569_M9_misf_G1  (endoplasmic reticulum)

6025. KLMA 40569 M9 GPImisfoldII
   KLMA_40569_M9_misf_G3 -> KLMA_40569_M9_misf_G4  (endoplasmic reticulum)

6026. KLMA_40569_M9_Survaliancecplx formation of misfoled protein_Yos9p_Hrd3p_Hrd1p_Usa1p_Der1p
   KLMA_40569_M9_misf_G4 -> KLMA_40569_M9_misf_G5  (endoplasmic reticulum)

6027. KLMA_40569_degradation_misfolding_c
   KLMA 40569 misfolding -> KLMA 40569 subunit  (cytoplasm)

6028. r_KLMA_40569_subunit_degradation
   764 ATP + 764 H2O + KLMA 40569 subunit -> 764 H+ + 764 ADP + 764 phosphate + 23 L-glycine + 56 L-serine + 23 L-glutamate + 20 L-glutamine + 32 L-aspartate + 25 L-alanine + 27 L-asparagine + 18 L-arginine + 38 L-threonine + 10 L-cysteine + 6 L-tryptophan + 8 L-methionine + 75 L-leucine + 34 L-valine + 44 L-isoleucine + 41 L-lysine + 25 L-proline + 14 L-histidine + 37 L-phenylalanine + 33 L-tyrosine  (cytoplasm)

6029. KLMA 40569 M9 cycle accumulation
   KLMA_40569_M9_misf -> KLMA_40569_M9_misf2  (endoplasmic reticulum)

6030. KLMA 40569 M8 GLNG Golgi N linked glycosylation I sec Och1p complex
   3 GDP-alpha-D-mannose[Golgi] + KLMA 40569 M8[Golgi] -> 3 GDP[Golgi] + KLMA 40569 M8 GNG G1[Golgi]  (Golgi)

6031. KLMA 40569 M8 GLNG Golgi N linked glycosylation II sec MPOLI complex
   3 GDP-alpha-D-mannose[Golgi] + KLMA 40569 M8 GNG G1[Golgi] -> 3 GDP[Golgi] + KLMA 40569 M8 GNG G2[Golgi]  (Golgi)

6032. KLMA 40569 M8 GLNG Golgi N linked glycosylation III sec MPoLII complex
   23.4 GDP-alpha-D-mannose[Golgi] + KLMA 40569 M8 GNG G2[Golgi] -> 23.4 GDP[Golgi] + KLMA 40569 M8 GNG G3[Golgi]  (Golgi)

6033. KLMA 40569 M8 GLNG Golgi N linked glycosylation II sec Mnn1p Mnn2p Mnn5p complex
   3 GDP-alpha-D-mannose[Golgi] + KLMA 40569 M8 GNG G3[Golgi] -> 3 GDP[Golgi] + KLMA 40569 M8 GNG G4[Golgi]  (Golgi)

6034. KLMA_40569_M8_GNG_G4 Mature
   KLMA 40569 M8 GNG G4[Golgi] -> KLMA 40569 M8 GNG G4 mature[Golgi]  (Golgi)

6035. KLMA_40573_ERAD2B
   KLMA_40573_misf -> KLMA_40573_misf_G1  (endoplasmic reticulum)

6036. KLMA_40573_ER no real function3
   KLMA_40573_misf_G1 -> KLMA_40573_misf_G2  (endoplasmic reticulum)

6037. KLMA_40573_ER no real function4
   KLMA_40573_misf_G2 -> KLMA_40573_misf_G3  (endoplasmic reticulum)

6038. KLMA 40573 GPImisfoldII
   KLMA_40573_misf_G3 -> KLMA_40573_misf_G4  (endoplasmic reticulum)

6039. KLMA 40573 sec Cue1p Ubc6p Ubc7p Hrd1p Hrd3p Der1p complex
   KLMA_40573_misf_G4 -> KLMA_40573_misf_G5  (endoplasmic reticulum)

6040. KLMA_40573_ERADM2_sec_Cue1p_Ubc6p_Ubc7p_Doa10p_complex
   KLMA_40573_misf_G4 -> KLMA_40573_misf_G5  (endoplasmic reticulum)

6041. KLMA 40573 ERAD sec Dsk2p Rad23p Uba1p complex
   KLMA 40573 misf G6 -> KLMA 40573 misfolding  (cytoplasm)

6042. KLMA_40573_degradation_misfolding_c
   KLMA 40573 misfolding -> KLMA 40573 subunit  (cytoplasm)

6043. r_KLMA_40573_subunit_degradation
   1102 ATP + 1102 H2O + KLMA 40573 subunit -> 1102 H+ + 1102 ADP + 1102 phosphate + 40 L-glycine + 71 L-serine + 59 L-glutamate + 47 L-glutamine + 39 L-aspartate + 44 L-alanine + 45 L-asparagine + 50 L-arginine + 55 L-threonine + 13 L-cysteine + 8 L-tryptophan + 21 L-methionine + 96 L-leucine + 50 L-valine + 51 L-isoleucine + 37 L-lysine + 39 L-proline + 22 L-histidine + 35 L-phenylalanine + 27 L-tyrosine  (cytoplasm)

6044. KLMA_40573_cycle_accumulation
   KLMA_40573_misf -> KLMA_40573_misf2  (endoplasmic reticulum)

6045. KLMA_40573 Mature
   KLMA_40573[Golgi] -> KLMA 40573 mature[Golgi]  (Golgi)

6046. KLMA_40573_mature_GLER3_final demand
   KLMA_40573_mature -> KLMA_40573_folding  (endoplasmic reticulum)

6047. KLMA 40583 M9 ERAD2B
   KLMA_40583_M9_misf -> KLMA_40583_M9_misf_G1  (endoplasmic reticulum)

6048. KLMA 40583 M9 GPImisfoldII
   KLMA_40583_M9_misf_G3 -> KLMA_40583_M9_misf_G4  (endoplasmic reticulum)

6049. KLMA_40583_M9_Survaliancecplx formation of misfoled protein_Yos9p_Hrd3p_Hrd1p_Usa1p_Der1p
   KLMA_40583_M9_misf_G4 -> KLMA_40583_M9_misf_G5  (endoplasmic reticulum)

6050. KLMA_40583_degradation_misfolding_c
   KLMA 40583 misfolding -> KLMA 40583 subunit  (cytoplasm)

6051. r_KLMA_40583_subunit_degradation
   708 ATP + 708 H2O + KLMA 40583 subunit -> 708 H+ + 708 ADP + 708 phosphate + 41 L-glycine + 41 L-serine + 30 L-glutamate + 16 L-glutamine + 31 L-aspartate + 28 L-alanine + 30 L-asparagine + 15 L-arginine + 36 L-threonine + 9 L-cysteine + 3 L-tryptophan + 13 L-methionine + 54 L-leucine + 45 L-valine + 30 L-isoleucine + 47 L-lysine + 25 L-proline + 13 L-histidine + 16 L-phenylalanine + 23 L-tyrosine  (cytoplasm)

6052. KLMA 40583 M9 cycle accumulation
   KLMA_40583_M9_misf -> KLMA_40583_M9_misf2  (endoplasmic reticulum)

6053. KLMA 40583 M8 GLNG Golgi N linked glycosylation I sec Och1p complex
   6 GDP-alpha-D-mannose[Golgi] + KLMA 40583 M8[Golgi] -> 6 GDP[Golgi] + KLMA 40583 M8 GNG G1[Golgi]  (Golgi)

6054. KLMA 40583 M8 GLNG Golgi N linked glycosylation II sec MPOLI complex
   6 GDP-alpha-D-mannose[Golgi] + KLMA 40583 M8 GNG G1[Golgi] -> 6 GDP[Golgi] + KLMA 40583 M8 GNG G2[Golgi]  (Golgi)

6055. KLMA 40583 M8 GLNG Golgi N linked glycosylation III sec MPoLII complex
   46.8 GDP-alpha-D-mannose[Golgi] + KLMA 40583 M8 GNG G2[Golgi] -> 46.8 GDP[Golgi] + KLMA 40583 M8 GNG G3[Golgi]  (Golgi)

6056. KLMA 40583 M8 GLNG Golgi N linked glycosylation II sec Mnn1p Mnn2p Mnn5p complex
   6 GDP-alpha-D-mannose[Golgi] + KLMA 40583 M8 GNG G3[Golgi] -> 6 GDP[Golgi] + KLMA 40583 M8 GNG G4[Golgi]  (Golgi)

6057. KLMA_40583_M8_GNG_G4 Mature
   KLMA 40583 M8 GNG G4[Golgi] -> KLMA 40583 M8 GNG G4 mature[Golgi]  (Golgi)

6058. KLMA_40588 folding into n
   KLMA 40588 peptide -> KLMA 40588 folding  (nucleus)

6059. KLMA_40588 Misfolding
   KLMA 40588 folding -> KLMA 40588 misfolding  (nucleus)

6060. KLMA_40588 Misfolding
   KLMA 40588 misfolding -> KLMA 40588 subunit  (nucleus)

6061. KLMA 40592 M9 ERAD2B
   KLMA_40592_M9_misf -> KLMA_40592_M9_misf_G1  (endoplasmic reticulum)

6062. KLMA 40592 M9 GPImisfoldII
   KLMA_40592_M9_misf_G3 -> KLMA_40592_M9_misf_G4  (endoplasmic reticulum)

6063. KLMA 40592 M9 sec Cue1p Ubc6p Ubc7p Hrd1p Hrd3p Der1p complex
   KLMA_40592_M9_misf_G4 -> KLMA_40592_M9_misf_G5  (endoplasmic reticulum)

6064. KLMA 40592 M9 ERADM2 sec Cue1p Ubc6p Ubc7p Doa10p complex
   KLMA_40592_M9_misf_G4 -> KLMA_40592_M9_misf_G5  (endoplasmic reticulum)

6065. KLMA_40592_degradation_misfolding_c
   KLMA 40592 misfolding -> KLMA 40592 subunit  (cytoplasm)

6066. r_KLMA_40592_subunit_degradation
   405 ATP + 405 H2O + KLMA 40592 subunit -> 405 H+ + 405 ADP + 405 phosphate + 19 L-glycine + 23 L-serine + 17 L-glutamate + 13 L-glutamine + 14 L-aspartate + 13 L-alanine + 10 L-asparagine + 6 L-arginine + 11 L-threonine + 4 L-cysteine + 2 L-tryptophan + 9 L-methionine + 24 L-leucine + 29 L-valine + 26 L-isoleucine + 22 L-lysine + 14 L-proline + 7 L-histidine + 34 L-phenylalanine + 16 L-tyrosine  (cytoplasm)

6067. KLMA 40592 M9 cycle accumulation
   KLMA_40592_M9_misf -> KLMA_40592_M9_misf2  (endoplasmic reticulum)

6068. KLMA 40592 M8 GLNG Golgi N linked glycosylation I sec Och1p complex
   2 GDP-alpha-D-mannose[Golgi] + KLMA 40592 M8[Golgi] -> 2 GDP[Golgi] + KLMA 40592 M8 GNG G1[Golgi]  (Golgi)

6069. KLMA 40592 M8 GLNG Golgi N linked glycosylation II sec MPOLI complex
   2 GDP-alpha-D-mannose[Golgi] + KLMA 40592 M8 GNG G1[Golgi] -> 2 GDP[Golgi] + KLMA 40592 M8 GNG G2[Golgi]  (Golgi)

6070. KLMA 40592 M8 GLNG Golgi N linked glycosylation III sec MPoLII complex
   15.6 GDP-alpha-D-mannose[Golgi] + KLMA 40592 M8 GNG G2[Golgi] -> 15.6 GDP[Golgi] + KLMA 40592 M8 GNG G3[Golgi]  (Golgi)

6071. KLMA 40592 M8 GLNG Golgi N linked glycosylation II sec Mnn1p Mnn2p Mnn5p complex
   2 GDP-alpha-D-mannose[Golgi] + KLMA 40592 M8 GNG G3[Golgi] -> 2 GDP[Golgi] + KLMA 40592 M8 GNG G4[Golgi]  (Golgi)

6072. KLMA_40592_M8_GNG_G4 Mature
   KLMA 40592 M8 GNG G4[Golgi] -> KLMA 40592 M8 GNG G4 mature[Golgi]  (Golgi)

6073. KLMA_40624 folding into m
   KLMA 40624 peptide -> KLMA 40624 folding  (mitochondrion)

6074. KLMA_40624 Misfolding
   KLMA 40624 folding -> KLMA 40624 misfolding  (mitochondrion)

6075. KLMA_40624 Misfolding
   KLMA 40624 misfolding -> KLMA 40624 subunit  (mitochondrion)

6076. KLMA 40627 M9 ERAD2B
   KLMA_40627_M9_misf -> KLMA_40627_M9_misf_G1  (endoplasmic reticulum)

6077. KLMA 40627 M9 GPImisfoldII
   KLMA_40627_M9_misf_G3 -> KLMA_40627_M9_misf_G4  (endoplasmic reticulum)

6078. KLMA_40627_M9_Survaliancecplx formation of misfoled protein_Yos9p_Hrd3p_Hrd1p_Usa1p_Der1p
   KLMA_40627_M9_misf_G4 -> KLMA_40627_M9_misf_G5  (endoplasmic reticulum)

6079. KLMA_40627_degradation_misfolding_c
   KLMA 40627 misfolding -> KLMA 40627 subunit  (cytoplasm)

6080. r_KLMA_40627_subunit_degradation
   781 ATP + 781 H2O + KLMA 40627 subunit -> 781 H+ + 781 ADP + 781 phosphate + 33 L-glycine + 59 L-serine + 18 L-glutamate + 14 L-glutamine + 20 L-aspartate + 50 L-alanine + 19 L-asparagine + 22 L-arginine + 36 L-threonine + 11 L-cysteine + 14 L-tryptophan + 16 L-methionine + 66 L-leucine + 51 L-valine + 44 L-isoleucine + 26 L-lysine + 22 L-proline + 8 L-histidine + 44 L-phenylalanine + 29 L-tyrosine  (cytoplasm)

6081. KLMA 40627 M9 cycle accumulation
   KLMA_40627_M9_misf -> KLMA_40627_M9_misf2  (endoplasmic reticulum)

6082. KLMA 40627 M8 GLNG Golgi N linked glycosylation I sec Och1p complex
   3 GDP-alpha-D-mannose[Golgi] + KLMA 40627 M8[Golgi] -> 3 GDP[Golgi] + KLMA 40627 M8 GNG G1[Golgi]  (Golgi)

6083. KLMA 40627 M8 GLNG Golgi N linked glycosylation II sec MPOLI complex
   3 GDP-alpha-D-mannose[Golgi] + KLMA 40627 M8 GNG G1[Golgi] -> 3 GDP[Golgi] + KLMA 40627 M8 GNG G2[Golgi]  (Golgi)

6084. KLMA 40627 M8 GLNG Golgi N linked glycosylation III sec MPoLII complex
   23.4 GDP-alpha-D-mannose[Golgi] + KLMA 40627 M8 GNG G2[Golgi] -> 23.4 GDP[Golgi] + KLMA 40627 M8 GNG G3[Golgi]  (Golgi)

6085. KLMA 40627 M8 GLNG Golgi N linked glycosylation II sec Mnn1p Mnn2p Mnn5p complex
   3 GDP-alpha-D-mannose[Golgi] + KLMA 40627 M8 GNG G3[Golgi] -> 3 GDP[Golgi] + KLMA 40627 M8 GNG G4[Golgi]  (Golgi)

6086. KLMA_40627_M8_GNG_G4 Mature
   KLMA 40627 M8 GNG G4[Golgi] -> KLMA 40627 M8 GNG G4 mature[Golgi]  (Golgi)

6087. KLMA 50001 M9 ERAD2B
   KLMA_50001_M9_misf -> KLMA_50001_M9_misf_G1  (endoplasmic reticulum)

6088. KLMA 50001 M9 GPImisfoldII
   KLMA_50001_M9_misf_G3 -> KLMA_50001_M9_misf_G4  (endoplasmic reticulum)

6089. KLMA_50001_M9_Survaliancecplx formation of misfoled protein_Yos9p_Hrd3p_Hrd1p_Usa1p_Der1p
   KLMA_50001_M9_misf_G4 -> KLMA_50001_M9_misf_G5  (endoplasmic reticulum)

6090. KLMA_50001_degradation_misfolding_c
   KLMA 50001 misfolding -> KLMA 50001 subunit  (cytoplasm)

6091. r_KLMA_50001_subunit_degradation
   709 ATP + 709 H2O + KLMA 50001 subunit -> 709 H+ + 709 ADP + 709 phosphate + 48 L-glycine + 44 L-serine + 20 L-glutamate + 16 L-glutamine + 13 L-aspartate + 54 L-alanine + 18 L-asparagine + 13 L-arginine + 25 L-threonine + 10 L-cysteine + 4 L-tryptophan + 21 L-methionine + 57 L-leucine + 55 L-valine + 41 L-isoleucine + 27 L-lysine + 15 L-proline + 7 L-histidine + 38 L-phenylalanine + 21 L-tyrosine  (cytoplasm)

6092. KLMA 50001 M9 cycle accumulation
   KLMA_50001_M9_misf -> KLMA_50001_M9_misf2  (endoplasmic reticulum)

6093. KLMA 50001 M8 GLNG Golgi N linked glycosylation I sec Och1p complex
   3 GDP-alpha-D-mannose[Golgi] + KLMA 50001 M8[Golgi] -> 3 GDP[Golgi] + KLMA 50001 M8 GNG G1[Golgi]  (Golgi)

6094. KLMA 50001 M8 GLNG Golgi N linked glycosylation II sec MPOLI complex
   3 GDP-alpha-D-mannose[Golgi] + KLMA 50001 M8 GNG G1[Golgi] -> 3 GDP[Golgi] + KLMA 50001 M8 GNG G2[Golgi]  (Golgi)

6095. KLMA 50001 M8 GLNG Golgi N linked glycosylation III sec MPoLII complex
   23.4 GDP-alpha-D-mannose[Golgi] + KLMA 50001 M8 GNG G2[Golgi] -> 23.4 GDP[Golgi] + KLMA 50001 M8 GNG G3[Golgi]  (Golgi)

6096. KLMA 50001 M8 GLNG Golgi N linked glycosylation II sec Mnn1p Mnn2p Mnn5p complex
   3 GDP-alpha-D-mannose[Golgi] + KLMA 50001 M8 GNG G3[Golgi] -> 3 GDP[Golgi] + KLMA 50001 M8 GNG G4[Golgi]  (Golgi)

6097. KLMA_50001_M8_GNG_G4 Mature
   KLMA 50001 M8 GNG G4[Golgi] -> KLMA 50001 M8 GNG G4 mature[Golgi]  (Golgi)

6098. KLMA_50012 folding into m
   KLMA 50012 peptide -> KLMA 50012 folding  (mitochondrion)

6099. KLMA_50012 Misfolding
   KLMA 50012 folding -> KLMA 50012 misfolding  (mitochondrion)

6100. KLMA_50012 Misfolding
   KLMA 50012 misfolding -> KLMA 50012 subunit  (mitochondrion)

6101. KLMA 50020 M9 ERAD2B
   KLMA_50020_M9_misf -> KLMA_50020_M9_misf_G1  (endoplasmic reticulum)

6102. KLMA 50020 M9 GPImisfoldII
   KLMA_50020_M9_misf_G3 -> KLMA_50020_M9_misf_G4  (endoplasmic reticulum)

6103. KLMA_50020_M9_Survaliancecplx formation of misfoled protein_Yos9p_Hrd3p_Hrd1p_Usa1p_Der1p
   KLMA_50020_M9_misf_G4 -> KLMA_50020_M9_misf_G5  (endoplasmic reticulum)

6104. KLMA_50020_degradation_misfolding_c
   KLMA 50020 misfolding -> KLMA 50020 subunit  (cytoplasm)